One subsystem of Path2Models BMID000000142069, a genome-scale metabolic model of Mycobacterium indicus pranii MTCC 9506: 19 reactions and 71 genes.
The model assigns no subsystems; reactions are grouped by the KEGG pathway of their KEGG reaction, so a group may be only a fragment of its pathway. Arrows are two-way because the pipeline did not curate directions.

1. (S)-3-Hydroxybutanoyl-CoA hydro-lyase, EC 4.2.1.-, 4.2.1.116, 4.2.1.17, 4.2.1.55
   H2O + crotonoyl-CoA(4-) ⇌ (S)-3-hydroxybutanoyl-CoA(4-)  (intracellular)
   Genes: MIP_00590 or MIP_00965 or MIP_01012 or MIP_01046 or MIP_01435 or MIP_01501 or MIP_01584 or MIP_01775 or MIP_01777 or MIP_01909 or MIP_02461 or MIP_02732 or MIP_04675 or MIP_05128 or MIP_05294 or MIP_05653 or MIP_06656 or MIP_06659 or MIP_06716 or MIP_06950 or MIP_07373
   KEGG R03026

2. (S)-3-Hydroxybutanoyl-CoA:NAD+ oxidoreductase, EC 1.1.1.157, 1.1.1.211, 1.1.1.35
   H(+) + NADH(2-) + acetoacetyl-CoA(4-) ⇌ (S)-3-hydroxybutanoyl-CoA(4-) + NAD(+)  (intracellular)
   Genes: MIP_01435 or MIP_06931
   KEGG R01975

3. (S)-3-Hydroxybutanoyl-CoA 3-epimerase, EC 5.1.2.3
   (R)-3-hydroxybutanoyl-CoA(4-) ⇌ (S)-3-hydroxybutanoyl-CoA(4-)  (intracellular)
   Genes: MIP_01435
   KEGG R03276

4. (S)-3-Hydroxybutanoyl-CoA:NADP+ oxidoreductase, EC 1.1.1.157, 1.1.1.35
   H(+) + acetoacetyl-CoA(4-) + NADPH ⇌ (S)-3-hydroxybutanoyl-CoA(4-) + NADP(+)  (intracellular)
   Genes: MIP_06931 or MIP_01435
   KEGG R01976

5. Succinate-semialdehyde:NADP+ oxidoreductase, EC 1.2.1.16, 1.2.1.79
   2 H(+) + succinate(2-) + NADPH ⇌ 4-oxobutanoate + H2O + NADP(+)  (intracellular)
   Genes: MIP_04108 or MIP_07331
   KEGG R00714

6. Succinate-semialdehyde:NAD+ oxidoreductase, EC 1.2.1.16, 1.2.1.24
   2 H(+) + NADH(2-) + succinate(2-) ⇌ 4-oxobutanoate + H2O + NAD(+)  (intracellular)
   Genes: MIP_04108 or MIP_07331
   KEGG R00713

7. butanal:NAD+ oxidoreductase (CoA-acylating), EC 1.2.1.10, 1.2.1.57
   H(+) + NADH(2-) + butanoyl-CoA ⇌ butanal + CoA + NAD(+)  (intracellular)
   Genes: MIP_00990
   KEGG R01172

8. Butanoyl-CoA:(acceptor) 2,3-oxidoreductase, EC 1.3.1.44, 1.3.8.1, 1.3.99.2
   H(+) + NADH(2-) + crotonoyl-CoA(4-) ⇌ butanoyl-CoA + NAD(+)  (intracellular)
   Genes: MIP_02874
   KEGG R01171

9. Butanoyl-CoA:oxygen 2-oxidoreductase, EC 1.3.3.6, 1.3.8.1, 1.3.8.7, 1.3.99.-, 1.3.99.2, 1.3.99.3
   H(+) + crotonoyl-CoA(4-) + FADH2 ⇌ H(+) + butanoyl-CoA + FAD  (intracellular)
   Genes: MIP_02874
   KEGG R01175

10. 4-aminobutanoate:2-oxoglutarate aminotransferase, EC 2.6.1.19
   4-oxobutanoate + L-glutamate ⇌ 4-aminobutanoate + 2-oxoglutarate  (intracellular)
   Genes: MIP_04971
   KEGG R01648

11. L-glutamate 1-carboxy-lyase (4-aminobutanoate-forming), EC 4.1.1.15, 4.1.1.19
   H(+) + L-glutamate ⇌ CO(2) + 4-aminobutanoate  (intracellular)
   Genes: MIP_06405
   KEGG R00261

12. 4-aminobutyrate transaminase (pyruvate dependent), EC 2.6.1.-, 2.6.1.96
   4-oxobutanoate + L-alanine zwitterion ⇌ 4-aminobutanoate + pyruvate  (intracellular)
   Genes: MIP_04971
   KEGG R10178

13. pyruvate:pyruvate acetaldehydetransferase (decarboxylating), EC 2.2.1.6, 4.1.3.18
   H(+) + 2 pyruvate ⇌ CO(2) + 2-acetyllactate  (intracellular)
   Genes: MIP_01018 or MIP_03909 or MIP_05485 or MIP_05553 or MIP_05555 or MIP_06481 or MIP_07330
   KEGG R00006, R00226

14. pyruvate:ferredoxin 2-oxidoreductase (CoA-acetylating), EC 1.2.7.-, 1.2.7.1
   H(+) + CO(2) + reduced ferredoxin + acetyl-CoA(4-) ⇌ CoA + oxidized ferredoxin + pyruvate  (intracellular)
   Genes: MIP_00160 or MIP_01133 or MIP_01259 or MIP_02457 or MIP_02459 or MIP_02460 or MIP_03084 or MIP_03833 or MIP_03836 or MIP_06244 or MIP_06940
   KEGG R01196

15. Acetyl-CoA:formate C-acetyltransferase, EC 1.97.1.4, 2.3.1.54
   CoA + pyruvate ⇌ acetyl-CoA(4-) + formate  (intracellular)
   Genes: MIP_00160 or MIP_01133 or MIP_01259 or MIP_02457 or MIP_02459 or MIP_02460 or MIP_03084 or MIP_03833 or MIP_03836 or MIP_06244 or MIP_06940
   KEGG R00212

16. Acetyl-CoA:acetyl-CoA C-acetyltransferase, EC 2.3.1.16, 2.3.1.9
   CoA + acetoacetyl-CoA(4-) ⇌ 2 acetyl-CoA(4-)  (intracellular)
   Genes: MIP_00213 or MIP_00215 or MIP_00318 or MIP_00959 or MIP_00974 or MIP_01002 or MIP_01256 or MIP_01433 or MIP_01517 or MIP_01569 or MIP_01780 or MIP_02216 or MIP_02256 or MIP_02948 or MIP_03985 or MIP_05710 or MIP_07297
   KEGG R00238

17. (S)-3-hydroxy-3-methylglutaryl-CoA acetoacetate-lyase (acetyl-CoA-forming), EC 4.1.3.4
   acetoacetate + acetyl-CoA(4-) ⇌ (3S)-3-hydroxy-3-methylglutaryl-CoA(5-)  (intracellular)
   Genes: MIP_00158 or MIP_05862
   KEGG R01360

18. succinyl-CoA:acetoacetate CoA-transferase, EC 2.8.3.5
   acetoacetate + succinyl-CoA(5-) ⇌ acetoacetyl-CoA(4-) + succinate(2-)  (intracellular)
   Genes: MIP_07106
   KEGG R00410

19. Succinate:ubiquinone oxidoreductase, EC 1.3.5.1
   succinate(2-) + Ubiquinone ⇌ Ubiquinol + fumarate(2-)  (intracellular)
   Genes: MIP_06272 or MIP_06273 or MIP_06276 or MIP_06277 or MIP_07290
   KEGG R02164

Genes: MIP_01435, MIP_06931, MIP_00590, MIP_00965, MIP_01012, MIP_01046, MIP_01501, MIP_01584, MIP_01775, MIP_01777, MIP_01909, MIP_02461, MIP_02732, MIP_04675, MIP_05128, MIP_05294, MIP_05653, MIP_06656, MIP_06659, MIP_06716, MIP_06950, MIP_07373, MIP_02874, MIP_00213, MIP_00215, MIP_00318, MIP_00959, MIP_00974, MIP_01002, MIP_01256, MIP_01433, MIP_01517, MIP_01569, MIP_01780, MIP_02216, MIP_02256, MIP_02948, MIP_03985, MIP_05710, MIP_07297, MIP_00158, MIP_05862, MIP_07106, MIP_04108, MIP_07331, MIP_04971, MIP_06405, MIP_01018, MIP_03909, MIP_05485, MIP_05553, MIP_05555, MIP_06481, MIP_07330, MIP_00990, MIP_00160, MIP_01133, MIP_01259, MIP_02457, MIP_02459, MIP_02460, MIP_03084, MIP_03833, MIP_03836, MIP_06244, MIP_06940, MIP_06272, MIP_06273, MIP_06276, MIP_06277, MIP_07290

Subsystem: Butanoate metabolism